# Cardiolipin Biosynthesis CL(14:1(11Z)/16:1(11Z)/14:1(11Z)/16:1(9Z)) (PW010060)

Organism: Saccharomyces cerevisiae S288C
Source: YMDB

## Proteins
Probable 1-acyl-sn-glycerol-3-phosphate acyltransferase (SLC1, YDL052C, P33333); Glycerol-3-phosphate O-acyltransferase 1 (GPT1, YBL011W, P32784); Glycerol-3-phosphate O-acyltransferase 2 (GPT2, YKR067W, P36148); Lysophospholipid acyltransferase (ALE1, YOR175C, Q08548); CDP-diacylglycerol--glycerol-3-phosphate 3-phosphatidyltransferase (PGS1, YCL004W, P25578); Phosphatidate cytidylyltransferase (CDS1, YBR029C, P38221); Cardiolipin synthase (CRD1, YDL142C, Q07560); Lipase 5 (TGL5, YOR081C, Q12043); Lipase 4 (TGL4, YKR089C, P36165); Phosphatidylglycerophosphatase GEP4, mitochondrial (GEP4, YHR100C, P38812); Taz1p (N1NWI7); Cld1p (N1P9W4); Mitochondrial distribution and morphology protein 35 (MDM35, YKL053C-A, O60200); Mitochondrial distribution and morphology protein 10 (MDM10, YAL010C, P18409); Maintenance of mitochondrial morphology protein 1 (MMM1, YLL006W, P41800); Mitochondrial distribution and morphology protein 34 (MDM34, YGL219C, P53083); Phosphatidate cytidylyltransferase, mitochondrial (TAM41, YGR046W, P53230); Protein UPS1, mitochondrial (UPS1, YLR193C, Q05776); Lysophosphatidic acid:oleoyl-CoA acyltransferase 1 (LOA1, YPR139C, Q06508); Mitochondrial distribution and morphology protein 12 (MDM12, YOL009C, Q92328)

## Metabolites
Coenzyme A; Glycerol 3-phosphate; Pyrophosphate; LPA(16:0/0:0); Cytidine triphosphate; Palmityl-CoA; Dihydroxyacetone phosphate; Cytidine monophosphate; NADPH; NADP; hexadec-2-enoyl-CoA; palmitoyl-CoA; hydron; water; phosphate; PA(16:0/16:1(9Z)); CL(14:1(11Z)/16:1(11Z)/14:1(11Z)/16:1(9Z)); 1-MLCL(0:0/16:0/16:0/16:0); 2-MLCL(16:0/16:0/16:0/0:0); CDP-DG(14:1(11Z)/16:1(11Z)); CDP-DG(14:1(11Z)/16:1(9Z)); PA(14:1(11Z)/16:1(11Z)); PGP(14:1(11Z)/16:1(11Z)); PG(14:1(11Z)/16:1(11Z)); Glycerone phosphate

## Reactions of these enzymes among the pathway's metabolites
1. PA(14:1(11Z)/16:1(11Z)) + Hydrogen Ion + Cytidine triphosphate => Pyrophosphate + CDP-DG(14:1(11Z)/16:1(11Z)); enzyme: Phosphatidate cytidylyltransferase (CDS1), Phosphatidate cytidylyltransferase, mitochondrial (TAM41)
2. CDP-DG(14:1(11Z)/16:1(11Z)) + Glycerol 3-phosphate => PGP(14:1(11Z)/16:1(11Z)) + Hydrogen Ion + Cytidine monophosphate; enzyme: CDP-diacylglycerol--glycerol-3-phosphate 3-phosphatidyltransferase (PGS1)
3. PGP(14:1(11Z)/16:1(11Z)) + Water => Phosphate + PG(14:1(11Z)/16:1(11Z)); enzyme: Phosphatidylglycerophosphatase GEP4, mitochondrial (GEP4)
4. PG(14:1(11Z)/16:1(11Z)) + CDP-DG(14:1(11Z)/16:1(9Z)) => Cytidine monophosphate + Hydrogen Ion + CL(14:1(11Z)/16:1(11Z)/14:1(11Z)/16:1(9Z)); enzyme: Cardiolipin synthase (CRD1)
5. CL(14:1(11Z)/16:1(11Z)/14:1(11Z)/16:1(9Z)) => 1-MLCL(0:0/16:0/16:0/16:0); enzyme: Cld1p (N1P9W4)
6. 2-MLCL(16:0/16:0/16:0/0:0) => CL(14:1(11Z)/16:1(11Z)/14:1(11Z)/16:1(9Z)); enzyme: Taz1p (N1NWI7)